AGORA2 Mobiluncus mulieris 28 1: Reactions with no subsystem
Organism: Mobiluncus mulieris 28 1
1 reaction.

- 0.0030965 10-Formyltetrahydrofolate + 0.0030965 2-Demethylmenaquinone 8 + 0.0030965 5-Methyltetrahydrofolate + 0.0030965 acyl carrier protein + 0.025011 Peptidoglycan polymer (n subunits) + 0.0030965 Adenosylcobalamin + 0.42793 L-alanine + 0.0030965 S-Adenosyl-L-methionine + 0.2467 L-arginine + 0.20083 L-asparagine + 0.20083 L-aspartate + 40.1102 ATP + 0.0030965 calcium(2+) + 0.0030965 Chloride + 0.010648 cardiolipin (tetraoctadecanoyl, n-C18:0) + 0.010648 cardiolipin (14-methyl-hexadecanoyl, anteiso-C17) + 0.010648 cardiolipin (15-methyl-hexadecanoyl, iso-C17) + 0.0030965 CoA + 0.0030965 Co2+ + 0.084104 CTP + 0.0030965 Cu2+ + 0.076147 L-cysteine + 0.014386 dATP + 0.017654 dCTP + 0.017654 dGTP + DNA replication + 0.014386 dTTP + 0.0030965 FAD + 0.0030965 Fe2+ + 0.0030965 Fe3+ + 0.21909 L-glutamine + 0.21909 L-glutamate + 0.50987 Glycine + 0.001806 glycerol teichoic acid (n=45), linked, unsubstituted + 0.001806 glycerol teichoic acid (n=45), linked, D-ala substituted + 0.001806 glycerol teichoic acid (n=45), linked, glucose substituted + 0.0030965 Reduced glutathione + 0.13541 GTP + 35.5403 H2O + 0.079264 L-histidine + 0.2418 L-isoleucine + 0.0030965 potassium + 0.37539 L-leucine + 0.28544 L-lysine + 0.1278 L-methionine + 0.0030965 magnesium + 0.0030965 Mn2+ + 0.0030965 Menaquinone 8 + 0.0030965 NAD+ + 0.0030965 NADP+ + 0.010648 phosphatidylethanolamine (dioctadecanoyl, n-C18:0) + 0.010648 Phosphatidylethanolamine (14-methyl-hexadecanoyl, anteiso-C17) + 0.010648 Phosphatidylethanolamine (15-methyl-hexadecanoyl, iso-C17) + 0.010648 Phosphatidylglycerol (dioctadecanoyl, n-C18:0) + 0.010648 Phosphatidylglycerol (14-methyl-hexadecanoyl, anteiso-C17) + 0.010648 Phosphatidylglycerol (15-methyl-hexadecanoyl, iso-C17) + 0.15452 L-phenylalanine + 0.0030965 Protoheme + 0.18435 L-proline + Protein biosynthesis + 0.0030965 Putrescine + 0.0030965 Pyridoxal 5-phosphate + 0.0030965 Ubiquinone-8 + 0.0030965 Riboflavin + RNA transcription + 0.17946 L-serine + 0.0030965 Siroheme + 0.0030965 sulfate + 0.0030965 Spermidine + 0.001885 minor teichoic acid (acetylgalactosamine glucose phosphate, n=30) + 0.0030965 5,6,7,8-Tetrahydrofolate + 0.0030965 Thiamine diphosphate + 0.21107 L-threonine + 0.047202 L-tryptophan + 0.12068 L-tyrosine + 0.025011 Undecaprenyl diphosphate + 0.090832 UTP + 0.35223 L-valine + 0.0030965 Zinc -> 0.025011 Peptidoglycan polymer (n-1 subunits) + 40 ADP + 0.0030965 apoprotein + Produced biomass + 0.0030965 Cobinamide + 0.0030965 5,6-Dimethylbenzimidazole + 40 H+ + 39.9969 phosphate + 0.4846 Diphosphate in the cytoplasm. bio1, no gene assigned.